Phosphatidylcholine/Phosphatidylethanolamine Biosynthesis PC(18:1(9Z)/20:0) | PE(18:1(9Z)/20:0) (SMP0100214, PW101241)

Organism: Caenorhabditis elegans
Category: Metabolic

Summary:
Phosphatidylcholines (PC) are a class of phospholipids that incorporate a phosphocholine headgroup into a diacylglycerol backbone. They are the most abundant phospholipid in eukaryotic cell membranes and has both structural and signalling roles. In eukaryotes, there exist two phosphatidylcholine biosynthesis pathways: the Kennedy pathway and the methylation pathway. The Kennedy pathway begins with the direct phosphorylation of free choline into phosphocholine followed by conversion into CDP-choline and subsequently phosphatidylcholine. It is the major synthesis route in animals. In the visualization, all enzymes that are dark green in colour are membrane-localized. The first reaction of the Kennedy pathway involves the cytosol-localized enzyme choline/ethanolamine kinase catalyzing the conversion of choline into phosphocholine. Second, choline-phosphate cytidylyltransferase, localized to the endoplasmic reticulum membrane, catalyzes the conversion of phosphocholine to CDP-choline. Last, choline/ethanolaminephosphotransferase catalyzes phosphatidylcholine biosynthesis from CDP-choline. It requires either magnesium or manganese ions as cofactors. A parallel Kennedy pathway forms phosphatidylethanolamine from ethanolamine. Phosphatidylethanolamines (PE) are a class of phospholipids that incorporate a phosphoric acid headgroup into a diacylglycerol backbone. They are the second most abundant phospholipid in eukaryotic cell membranes, and contrary to phosphatidylcholine, they are concentrated with phosphatidylserine in the cell membrane's inner leaflet. Phosphatidylethanolamine is also synthesized from phosphatidylserine at the mitochondrial inner membrane by phosphatidylserine decarboxylase. Phosphatidylserine, itself, is synthesized using a base-exchange reaction with phosphatidylcholine. This reaction is catalyzed by phosphatidylserine synthase which is located in the endoplasmic reticulum membrane.

Reactions and transport:
1. Ethanolamine + Adenosine triphosphate => Adenosine diphosphate + Hydrogen Ion + O-Phosphoethanolamine; enzyme: Putative choline kinase B3 (ckb-3); EC 2.7.1.82
2. Cytidine triphosphate + O-Phosphoethanolamine => CDP-Ethanolamine + Pyrophosphate; enzyme: Phosphocholine CYtidylylTransferase (pcyt-2.1); EC 2.7.7.14
3. CDP-Ethanolamine + DG(18:1(9Z)/20:0/0:0) => Cytidine monophosphate + PE(18:1(9Z)/20:0); enzyme: Choline/EthanolaminePhosphoTransferase (cept-1)
4. Transport: PE(18:1(9Z)/20:0) [Endoplasmic Reticulum Membrane] => PE(18:1(9Z)/20:0) [Mitochondrial Inner Membrane]
5. Transport: PS(18:1(9Z)/20:0) [Endoplasmic Reticulum Membrane] => PS(18:1(9Z)/20:0) [Mitochondrial Inner Membrane]
6. PS(18:1(9Z)/20:0) => PE(18:1(9Z)/20:0) + Carbon dioxide; enzyme: Phosphatidylserine decarboxylase proenzyme, mitochondrial (psd-1)
7. PC(18:1(9Z)/20:0) + L-Serine => Choline + PS(18:1(9Z)/20:0); enzyme: PhosphatidylSerine SYnthase (pssy-1); EC 2.7.8.-
8. Choline + Adenosine triphosphate => Adenosine diphosphate + Phosphorylcholine; enzyme: Putative choline kinase B3 (ckb-3)
9. Cytidine triphosphate + Phosphorylcholine => CDP-Choline + Pyrophosphate; enzyme: Putative choline-phosphate cytidylyltransferase (pcyt-1); EC 2.7.7.15
10. DG(18:1(9Z)/20:0/0:0) + CDP-Choline => Cytidine monophosphate + PC(18:1(9Z)/20:0) + Hydrogen Ion; enzyme: Choline/EthanolaminePhosphoTransferase (cept-1)

Proteins:
PhosphatidylSerine SYnthase (pssy-1, Q09643); Phosphocholine CYtidylylTransferase (pcyt-2.1, X5LPX5); Putative choline-phosphate cytidylyltransferase (pcyt-1, P49583); Phosphatidylserine decarboxylase proenzyme, mitochondrial (psd-1, Q10949); Choline/EthanolaminePhosphoTransferase (cept-1, G5EC09); Putative choline kinase B3 (ckb-3, P46560)

Metabolites:
Adenosine diphosphate; Adenosine triphosphate; CDP-Choline; CDP-Ethanolamine; Carbon dioxide; Choline; Cytidine monophosphate; Cytidine triphosphate; DG(18:1(9Z)/20:0/0:0); Ethanolamine; Hydrogen Ion; L-Serine; O-Phosphoethanolamine; PC(18:1(9Z)/20:0); PE(18:1(9Z)/20:0); PS(18:1(9Z)/20:0); Phosphorylcholine; Pyrophosphate

References:
PMID 28978773, PMID 26121959